reduced_model_S7 (LewisLabUCSD/iCHO3K): BIOTIN METABOLISM
Organism: an organism or community that the file does not name
12 reactions and 2 genes.

- h2o + biocyt c => biotin + l-lysinium(1+) in the nucleus. biotinidase (biotin), nuclear (EC 3.5.1.12), encoded by Btd.
- h2o + biocyt c => l-lysinium(1+) + biotin in the extracellular space. biotinidase (biotin), extracellular (EC 3.5.1.12), encoded by Btd.
- h2o + holocarboxylase (biotin covalent bound to lys residue of apoc) => biocyt c + apocarboxlase (no lys residue) in the cytosol. proteolysis of apoC-Lys-btn, no gene assigned.
- l-lysinium(1+) + apocarboxlase (no lys residue) => H+ + h2o + apocarboxylase (lys residue) in the cytosol. Apocarboxylase formation, no gene assigned.
- apocarboxylase (lys residue) + biotinyl 5 amp c20h27n7o9ps => amp c10h12n5o7p + H+ + holocarboxylase (biotin covalent bound to lys residue of apoc) in the cytosol. holocarboxylase synthestase (biotin protein ligase), encoded by Hlcs.
- h2o + biocyt c => l-lysinium(1+) + biotin in the cytosol. biotinidase (biotin) (EC 3.5.1.12), encoded by Btd.
- atp c10h12n5o13p3 + H+ + biotin => diphosphate + biotinyl 5 amp c20h27n7o9ps in the cytosol. biotin-[acetyl-CoA-carboxylase] ligase (EC 6.2.1.11, 6.3.4.10, 6.3.4.11), encoded by Hlcs.
- h2o + holocarboxylase (biotin covalent bound to lys residue of apoc) => apocarboxlase (no lys residue) + biocyt c in the mitochondrion. proteolysis of apoC-Lys-btn, mitochondrial, no gene assigned.
- l-lysinium(1+) + apocarboxlase (no lys residue) => h2o + H+ + apocarboxylase (lys residue) in the mitochondrion. Apocarboxylase formation, mitochondrial, no gene assigned.
- apocarboxylase (lys residue) + biotinyl 5 amp c20h27n7o9ps => H+ + amp c10h12n5o7p + holocarboxylase (biotin covalent bound to lys residue of apoc) in the mitochondrion. holocarboxylase synthestase (biotin protein ligase), mitochondrial, encoded by Hlcs.
- h2o + biocyt c => biotin + l-lysinium(1+) in the mitochondrion. biotinidase (biotin), mitochondrial (EC 3.5.1.12), encoded by Btd.
- H+ + atp c10h12n5o13p3 + biotin => diphosphate + biotinyl 5 amp c20h27n7o9ps in the mitochondrion. biotin-[acetyl-CoA-carboxylase] ligase, mitochondrial (EC 6.2.1.11, 6.3.4.10, 6.3.4.11), encoded by Hlcs.